Fatty acid metabolism in Homo sapiens
Subsystem of Generic genome-scale metabolic model of Homo sapiens (QuantitativeBiology/ai-hackathon-humangem), a genome-scale metabolic model of Homo sapiens. It holds 44 reactions and 10 genes.

1. mead acid (omega-1)-hydroxylase (MAR20021), EC 1.14.14.1
   H+ + mead acid + NADPH + O2 => H2O + NADP+ + 19-hydroxy-(5Z,8Z,11Z)-eicosatrienoate  (endoplasmic reticulum)
   Genes: CYP2E1
   Evidence: PMID 18577768
   Rhea 50076; MetaNetX MNXR169432

2. eicosapentaenoate (omega-1)-hydroxylase (MAR20023), EC 1.14.14.1
   EPA + H+ + NADPH + O2 => H2O + NADP+ + 19-hydroxy-(5Z,8Z,11Z,14Z,17Z)-eicosapentaenoate  (endoplasmic reticulum)
   Genes: CYP2E1
   Evidence: PMID 18577768
   Rhea 39787; MetaNetX MNXR167706

3. docosahexaenoate (omega-1)-hydroxylase (MAR20025), EC 1.14.14.1
   DHA + H+ + NADPH + O2 => H2O + NADP+ + 21-hydroxy-(4Z,7Z,10Z,13Z,16Z,19Z)-docosahexaenoate  (endoplasmic reticulum)
   Genes: CYP2E1
   Evidence: PMID 18577768
   Rhea 50088; MetaNetX MNXR169433

4. laurate (omega-1)-hydroxylase (MAR20027), EC 1.14.14.1
   H+ + lauric acid + NADPH + O2 => H2O + NADP+ + 11-hydroxydodecanoate  (endoplasmic reticulum)
   Genes: CYP2E1
   Evidence: PMID 10553002
   Rhea 39751; MetaNetX MNXR167698

5. MAR20046, EC 1.2.1.3
   H2O + hexadecenal + NAD+ => 2 H+ + NADH + (E)-hexadec-2-enoate  (endoplasmic reticulum)
   Genes: ALDH3A2
   Rhea 36135; MetaNetX MNXR120270

6. MAR20047, EC 1.2.1.3
   H2O + hexadecenal + NAD+ => 2 H+ + NADH + (E)-hexadec-2-enoate  (cytosol)
   Genes: ALDH3A2
   Rhea 36135; MetaNetX MNXR120270

7. MAR20048, EC 1.2.1.48
   2 H+ + NADH + palmitate => H2O + hexadecanal + NAD+  (endoplasmic reticulum)
   Genes: ALDH3A2
   Rhea 33739; KEGG R01704; MetaNetX MNXR95739

8. MAR20049, EC 1.2.1.-
   H2O + NAD+ + 22-oxodocosanoate => 2 H+ + NADH + docosanedioic acid  (endoplasmic reticulum)
   Genes: ALDH3A2
   Rhea 39015; MetaNetX MNXR167567

9. MAR20050, EC 1.2.1.-
   H2O + NAD+ + 22-oxodocosanoate => 2 H+ + NADH + docosanedioic acid  (cytosol)
   Genes: ALDH3A2
   Rhea 39015; MetaNetX MNXR167567

10. MAR20051, EC 1.2.1.-
   2(S)-pristanal + H2O + NAD+ => 2 H+ + NADH + (2S)-pristanic acid  (endoplasmic reticulum)
   Genes: ALDH3A2
   Rhea 44016; MetaNetX MNXR95747

11. MAR20053, EC 1.2.1.48
   H2O + NAD+ + octadecanal => 2 H+ + NADH + stearate  (endoplasmic reticulum)
   Genes: ALDH3A2
   Rhea 44020; MetaNetX MNXR95741

12. MAR20054, EC 1.2.1.48
   H2O + NAD+ + octadecanal => 2 H+ + NADH + stearate  (cytosol)
   Genes: ALDH3A2
   Rhea 44020; MetaNetX MNXR95741

13. MAR20055, EC 1.2.1.3, 1.2.1.48, 1.2.1.5
   2 H+ + lauric acid + NADH => H2O + NAD+ + dodecanal  (endoplasmic reticulum)
   Genes: ALDH3A2
   Rhea 44168; MetaNetX MNXR95735

14. MAR20057, EC 1.2.1.3, 1.2.1.48, 1.2.1.5
   H2O + NAD+ + decanal => decanoic acid + 2 H+ + NADH  (endoplasmic reticulum)
   Genes: ALDH3A2
   Rhea 44104; MetaNetX MNXR95733

15. MAR20058, EC 1.2.1.3, 1.2.1.48, 1.2.1.5
   H2O + NAD+ + decanal => decanoic acid + 2 H+ + NADH  (cytosol)
   Genes: ALDH3A2
   Rhea 44104; MetaNetX MNXR95733

16. MAR20059, EC 1.2.1.48, 1.2.1.5
   H2O + NAD+ + tetradecanal => 2 H+ + myristic acid + NADH  (endoplasmic reticulum)
   Genes: ALDH3A2
   Rhea 44172; MetaNetX MNXR95737

17. myristate (omega-1)-hydroxylase (MAR20029), EC 1.14.14.1
   H+ + myristic acid + NADPH + O2 => H2O + NADP+ + 13-hydroxytetradecanoate  (endoplasmic reticulum)
   Genes: CYP2E1
   Evidence: PMID 10553002
   Rhea 50096; MetaNetX MNXR169435

18. MAR20060, EC 1.2.1.48, 1.2.1.5
   H2O + NAD+ + tetradecanal => 2 H+ + myristic acid + NADH  (cytosol)
   Genes: ALDH3A2
   Rhea 44172; MetaNetX MNXR95737

19. MAR20062, EC 1.2.1.3, 1.2.1.5
   H2O + NAD+ + heptanal => 2 H+ + heptylic acid + NADH  (endoplasmic reticulum)
   Genes: ALDH3A2
   Rhea 44108; MetaNetX MNXR95759

20. MAR20063, EC 1.2.1.3, 1.2.1.5
   H2O + NAD+ + heptanal => 2 H+ + heptylic acid + NADH  (cytosol)
   Genes: ALDH3A2
   Rhea 44108; MetaNetX MNXR95759

21. MAR20067, EC 1.1.1.1
   NAD+ + all-trans-4-hydroxyretinol => H+ + NADH + all-trans-4-hydroxyretinal  (cytosol)
   Genes: ADH1B
   Rhea 55936; MetaNetX MNXR197320

22. MAR20073, EC 3.5.1.23
   H2O + N-(5Z,8Z,11Z,14Z-eicosatetraenoyl)-sphinganine => arachidonate + sphinganine  (endoplasmic reticulum)
   Genes: ACER3
   Rhea 45376; MetaNetX MNXR168658

23. MAR20074, EC 3.5.1.23
   H2O + N-(5Z,8Z,11Z,14Z-eicosatetraenoyl)-sphinganine => arachidonate + sphinganine  (Golgi apparatus)
   Genes: ACER3
   Rhea 45376; MetaNetX MNXR168658

24. MAR20075, EC 3.5.1.23
   H2O + N-(5Z,8Z,11Z,14Z-eicosatetraenoyl)-(4R)-hydroxysphinganine => arachidonate + phytosphingosine  (endoplasmic reticulum)
   Genes: ACER3
   Rhea 45380; MetaNetX MNXR168659

25. MAR20076, EC 3.5.1.23
   H2O + N-(5Z,8Z,11Z,14Z-eicosatetraenoyl)-(4R)-hydroxysphinganine => arachidonate + phytosphingosine  (Golgi apparatus)
   Genes: ACER3
   Rhea 45380; MetaNetX MNXR168659

26. MAR20077, EC 3.5.1.23
   H2O + N-(11Z-eicosenoyl)-sphing-4-enine => cis-gondoic acid + sphingosine  (endoplasmic reticulum)
   Genes: ACER3
   Rhea 45356; MetaNetX MNXR168653

27. MAR20078, EC 3.5.1.23
   H2O + N-(11Z-eicosenoyl)-sphing-4-enine => cis-gondoic acid + sphingosine  (Golgi apparatus)
   Genes: ACER3
   Rhea 45356; MetaNetX MNXR168653

28. MAR20079, EC 3.5.1.23
   H2O + N-(11Z-eicosenoyl)-sphinganine => cis-gondoic acid + sphinganine  (endoplasmic reticulum)
   Genes: ACER3
   Rhea 45360; MetaNetX MNXR168654

29. MAR20080, EC 3.5.1.23
   H2O + N-(11Z-eicosenoyl)-sphinganine => cis-gondoic acid + sphinganine  (Golgi apparatus)
   Genes: ACER3
   Rhea 45360; MetaNetX MNXR168654

30. MAR20081, EC 3.5.1.23
   H2O + N-(11Z-eicosenoyl)-(4R)-hydroxysphinganine => cis-gondoic acid + phytosphingosine  (endoplasmic reticulum)
   Genes: ACER3
   Rhea 45364; MetaNetX MNXR168655

31. MAR20082, EC 3.5.1.23
   H2O + N-(11Z-eicosenoyl)-(4R)-hydroxysphinganine => cis-gondoic acid + phytosphingosine  (Golgi apparatus)
   Genes: ACER3
   Rhea 45364; MetaNetX MNXR168655

32. MAR20083, EC 3.5.1.23
   H2O + N-(9Z-octadecenoyl)-sphing-4-enine => oleate + sphingosine  (endoplasmic reticulum)
   Genes: ACER3
   Rhea 41299; MetaNetX MNXR167977

33. MAR20084, EC 3.5.1.23
   H2O + N-(9Z-octadecenoyl)-sphing-4-enine => elaidate + sphingosine  (Golgi apparatus)
   Genes: ACER3
   Rhea 41299; MetaNetX MNXR167977

34. MAR20085, EC 3.5.1.23
   H2O + N-(9Z-octadecenoyl)-sphinganine => oleate + sphinganine  (endoplasmic reticulum)
   Genes: ACER3
   Rhea 45372; MetaNetX MNXR168657

35. MAR20086, EC 3.5.1.23
   H2O + N-(9Z-octadecenoyl)-sphinganine => elaidate + sphinganine  (Golgi apparatus)
   Genes: ACER3
   Rhea 45372; MetaNetX MNXR168657

36. MAR20087, EC 3.5.1.23
   H2O + N-(9Z-octadecenoyl)-(4R)-hydroxysphinganine => oleate + phytosphingosine  (endoplasmic reticulum)
   Genes: ACER3
   Rhea 45368; MetaNetX MNXR168656

37. MAR20088, EC 3.5.1.23
   H2O + N-(9Z-octadecenoyl)-(4R)-hydroxysphinganine => elaidate + phytosphingosine  (Golgi apparatus)
   Genes: ACER3
   Rhea 45368; MetaNetX MNXR168656

38. MAR20093, EC 3.5.1.60, 3.5.1.99
   H2O + Palmitoylethanolamide => ethanolamine + palmitate  (cytosol)
   Genes: NAAA
   Rhea 45064; MetaNetX MNXR168605

39. MAR20016, EC 1.2.1.48
   2 H+ + NADH + palmitate => H2O + hexadecanal + NAD+  (cytosol)
   Genes: ALDH3B2 or ALDH3B2 or ALDH3B1 or ALDH3A2
   Rhea 33739; KEGG R01704; MetaNetX MNXR95739

40. MAR20094, EC 3.5.1.99
   H2O + C12:0-Ethanolamide, Didecanoyl Ethanolamide => ethanolamine + lauric acid  (cytosol)
   Genes: NAAA
   Rhea 45456; MetaNetX MNXR168677

41. MAR20056, EC 1.2.1.3, 1.2.1.48, 1.2.1.5
   2 H+ + lauric acid + NADH => H2O + NAD+ + dodecanal  (cytosol)
   Genes: ALDH3A2
   Rhea 44168; MetaNetX MNXR95735

42. MAR20095, EC 3.5.1.99
   H2O + C14:0-Ethanolamide, Tetradecanoyl Ethanolamide => ethanolamine + myristic acid  (cytosol)
   Genes: NAAA
   Rhea 45452; MetaNetX MNXR168676

43. MAR20096, EC 3.5.1.23
   H2O + N-hexadecanoylsphing-4-enine => palmitate + sphingosine  (cytosol)
   Genes: ASAH1 or NAAA or ACER2 or ASAH2
   Rhea 38891; MetaNetX MNXR197296

44. MAR20097, EC 3.5.1.23
   H2O + N-dodecanoylsphing-4-enine => lauric acid + sphingosine  (cytosol)
   Genes: ASAH1 or NAAA or ACER2 or ASAH2
   Rhea 41291; MetaNetX MNXR197268